A KEGG organism pathway
Organism: Streptomyces malaysiensis subsp. malaysiensis DSM 4137 (Prokaryotes > Bacteria > Actinomycetota > Streptomyces)
The steps and any description are KEGG's general ones. This genome's genes are matched to them by orthology.

Reactions:
  Squalene <=> Diploptene (R07322, EC 5.4.99.17). Catalysed by squalene-hopene/tetraprenyl-beta-curcumene cyclase: SMALA_6345, SMALA_0221.
  Squalene => Diplopterol. Squalene + H2O <=> Diplopterol (R07323, EC 4.2.1.129). Catalysed by squalene-hopene/tetraprenyl-beta-curcumene cyclase: SMALA_6345, SMALA_0221.
  trans,trans-Farnesyl diphosphate => (1E,4S,5E,7R)-Germacra-1(10),5-dien-11-ol. trans,trans-Farnesyl diphosphate + H2O <=> (1E,4S,5E,7R)-Germacra-1(10),5-dien-11-ol + Diphosphate (R07647, EC 4.2.3.22). Catalysed by germacradienol/geosmin synthase: SMALA_3748.
  (1E,4S,5E,7R)-Germacra-1(10),5-dien-11-ol => Geosmin. (1E,4S,5E,7R)-Germacra-1(10),5-dien-11-ol + H2O <=> Geosmin + Acetone (R09487, EC 4.1.99.16). Catalysed by germacradienol/geosmin synthase: SMALA_3748.
  trans,trans-Farnesyl diphosphate => (-)-Germacrene D. trans,trans-Farnesyl diphosphate <=> (-)-Germacrene D + Diphosphate (R07648, EC 4.2.3.75). Catalysed by germacradienol/geosmin synthase: SMALA_3748.

Name of this pathway: Sesquiterpenoid and triterpenoid biosynthesis - Streptomyces malaysiensis subsp. malaysiensis DSM 4137
KEGG pathway smal00909
Class: Metabolism > Metabolism of terpenoids and polyketides
